One subsystem of AGORA2 Enterococcus faecalis TX0470, a genome-scale metabolic model of Enterococcus faecalis TX0470, version 2.01: 5 reactions and 11 genes.

1. O-Acylcarnitine acylhydrolase
   Water + O-Acylcarnitine <=> R total + L-Carnitine + proton  (cytosol)
   Genes: WP_002355326.1 or WP_010826961.1 or HMPREF9510_RS11755

2. Acetyl Coenzyme A Carboxylase, EC 6.4.1.2
   Acetyl-CoA + ATP + Bicarbonate => ADP + proton + Malonyl-CoA + hydrogenphosphate  (cytosol)
   Genes: HMPREF9510_RS13520
   Rhea 11311; KEGG R00742; MetaNetX MNXR95219

3. Malonyl Coenzyme A-Acp Transacylase, EC 2.3.1.85
   acyl carrier protein + Malonyl-CoA <=> Coenzyme A + Malonyl-[acyl-carrier protein]  (cytosol)
   Genes: WP_002356280.1 or HMPREF9510_RS14035
   MetaNetX MNXR35619

4. Acetyl Coenzyme A Acp Transacylase, EC 2.3.1.38
   acyl carrier protein + Acetyl-CoA <=> Acetyl-ACP + Coenzyme A  (cytosol)
   Genes: HMPREF9510_RS14050 and (HMPREF9510_RS14025 or HMPREF9510_RS10000)
   MetaNetX MNXR35617

5. Palmitoyl-CoA:retinol O-acyltransferase
   O2 + Palmitoyl-CoA (n-C16:0CoA) + All-trans-Retinol => Retinyl Palmitate + Coenzyme A + Water  (cytosol)
   Genes: HMPREF9510_RS14445 or WP_002355836.1

Genes: WP_002355326.1, WP_010826961.1, HMPREF9510_RS11755, HMPREF9510_RS13520, HMPREF9510_RS14050, HMPREF9510_RS14025, HMPREF9510_RS10000, WP_002356280.1, HMPREF9510_RS14035, HMPREF9510_RS14445, WP_002355836.1

Subsystem: Fatty acid oxidation